One carbon pool by folate in an organism or community that the file does not name
Subsystem of Gonzalez2010_N_pharaonis_metabolism (ankueken/concordant_complexes), a genome-scale metabolic model of an organism or community that the file does not name. It holds 6 reactions.
The model file names no subsystems; reactions are grouped by the subsystem or pathway that their identifiers have in BiGG, VMH, KEGG or MetaCyc, so a group may be only a fragment of its pathway.

1. 1.5.1.5 (R01220)
   NADP+ + 5,10-Methylenetetrahydrofolate <=> NADPH + 5,10-Methenyltetrahydrofolate  (intracellular)

2. 2.1.2.10 (R02300)
   H2O + 5,10-Methenyltetrahydrofolate => 5-Formyltetrahydrofolate + H+  (intracellular)

3. 6.3.3.2 (R02301)
   5-Formyltetrahydrofolate + ATP => ADP + Orthophosphate + 5,10-Methenyltetrahydrofolate  (intracellular)

4. 3.5.4.9 (R01655)
   H2O + 5,10-Methenyltetrahydrofolate <=> 10-Formyltetrahydrofolate + H+  (intracellular)

5. 5,6,7,8-Tetrahydrofolate:NADP+ oxidoreductase (R00939)
   Dihydrofolate + NADPH + H+ => Tetrahydrofolate + NADP+  (intracellular)

6. Dihydrofolate:NADP+ oxidoreductase (R02236)
   Dihydrofolate + NADP+ <=> Folate + NADPH + H+  (intracellular)